De Novo Triacylglycerol Biosynthesis TG(18:1(11Z)/20:4(5Z,8Z,11Z,14Z)/22:5(4Z,7Z,10Z,13Z,16Z)) (SMP0090325, PW091345)

Organism: Rattus norvegicus
Category: Metabolic

Summary
A triglyceride (TG, triacylglycerol, TAG, or triacylglyceride) is an ester derived from glycerol and three fatty acids. Triglycerides are the main constituents of body fat in humans and other animals, as well as vegetable fat. They are also present in the blood to enable the bidirectional transference of adipose fat and blood glucose from the liver, and are a major component of human skin oils (Wikipedia). De novo biosynthesis of triglycerides is also known as the phosphatidic acid pathway, and it is mainly associated with the liver and adipose tissue. All membrane-localized enzymes are coloured dark green in the image. First, dihydroxyacetone phosphate (or glycerone phosphate) from glycolysis is used by the cytosolic enzyme glycerol-3-phosphate dehydrogenase [NAD(+)] to synthesize sn-glycerol 3-phosphate. Second, the mitochondrial outer membrane enzyme glycerol-3-phosphate acyltransferase esterifies an acyl-group to the sn-1 position of sn-glycerol 3-phosphate to form 1-acyl-sn-glycerol 3-phosphate (lysophosphatidic acid or LPA). The next three steps are localized to the endoplasmic reticulum membrane. The enzyme 1-acyl-sn-glycerol-3-phosphate acyltransferase converts LPA into phosphatidic acid (1,2-diacyl-sn-glycerol 3-phosphate) by esterifying an acyl-group to the sn-2 position of the glycerol backbone. Next, magnesium-dependent phosphatidate phosphatase catalyzes the conversion of phosphatidic acid into diacylglycerol. Last, the enzyme diacylglycerol O-acyltransferase synthesizes triacylglycerol from diacylglycerol and a fatty acyl-CoA.

Reactions
1. NADH + Dihydroxyacetone phosphate + Hydrogen Ion => NAD + Glycerol 3-phosphate; catalysed by Glycerol-3-phosphate dehydrogenase [NAD(+)], cytoplasmic (Gpd1l)
2. Glycerol 3-phosphate + cis-Vaccenoyl-CoA => Coenzyme A + LPA(18:1(11Z)/0:0); catalysed by Glycerol-3-phosphate acyltransferase 2, mitochondrial (Gpat2)
3. Transport: LPA(18:1(11Z)/0:0) [Mitochondrial Outer Membrane] => LPA(18:1(11Z)/0:0) [Endoplasmic Reticulum Membrane]
4. Arachidonyl-CoA + LPA(18:1(11Z)/0:0) => Coenzyme A + PA(18:1(11Z)/20:4(5Z,8Z,11Z,14Z)); catalysed by 1-acylglycerol-3-phosphate O-acyltransferase 1
5. Water + PA(18:1(11Z)/20:4(5Z,8Z,11Z,14Z)) => DG(18:1(11Z)/20:4(5Z,8Z,11Z,14Z)/0:0) + Phosphate; catalysed by Lipin 2
6. Osbondoyl-CoA + DG(18:1(11Z)/20:4(5Z,8Z,11Z,14Z)/0:0) => Coenzyme A + TG(18:1(11Z)/20:4(5Z,8Z,11Z,14Z)/22:5(4Z,7Z,10Z,13Z,16Z)); catalysed by Diacylglycerol O-acyltransferase (Dgat1)

Linked pathways
Glycolysis via Dihydroxyacetone phosphate

Proteins
Glycerol-3-phosphate dehydrogenase [NAD(+)] (Gpd1l, D3ZAP9); Glycerol-3-phosphate acyltransferase 2, mitochondrial (Gpat2, D3ZI76); 1-acylglycerol-3-phosphate O-acyltransferase 1; Lipin 2; Diacylglycerol O-acyltransferase 1 (Dgat1, Q9ERM3)

Metabolites
Arachidonyl-CoA; Coenzyme A; DG(18:1(11Z)/20:4(5Z,8Z,11Z,14Z)/0:0); Dihydroxyacetone phosphate; Glycerol 3-phosphate; Hydrogen Ion; LPA(18:1(11Z)/0:0); NAD; NADH; Osbondoyl-CoA; PA(18:1(11Z)/20:4(5Z,8Z,11Z,14Z)); Phosphate; TG(18:1(11Z)/20:4(5Z,8Z,11Z,14Z)/22:5(4Z,7Z,10Z,13Z,16Z)); Water; cis-Vaccenoyl-CoA